TCA Cycle in an organism or community that the file does not name
Subsystem of Model Exported from COBRA Toolbox (SysBioGTU/iPc610-PrevotellaCopri), a genome-scale metabolic model of an organism or community that the file does not name. It holds 15 reactions and 8 genes.

1. pyruvate carboxylase, EC 6.4.1.1
   pyruvate + ATP(4-) + Bicarbonate → H+ + phosphate + ADP + Oxaloacetate  (cytoplasm)
   Genes: PREVCOP_04560
   Note: Included by getModelFromHomology

2. citrate synthase, EC 2.3.3.1, 2.3.3.16, 2.3.3.3
   H2O + Acetyl-CoA + Oxaloacetate → H+ + CoA + Citrate  (cytoplasm)
   Genes: PREVCOP_04677
   Note: Included by getModelFromHomology

3. aconitase (half-reaction A, Citrate hydro-lyase), EC 4.2.1.3
   Citrate ⇌ H2O + cis-Aconitate  (cytoplasm)
   Genes: PREVCOP_04676
   Note: Included by getModelFromHomology

4. aconitase (half-reaction B, Isocitrate hydro-lyase), EC 4.2.1.3
   H2O + cis-Aconitate ⇌ Isocitrate  (cytoplasm)
   Genes: PREVCOP_04676
   Note: Included by getModelFromHomology

5. malate dehydrogenase, EC 1.1.1.299, 1.1.1.37
   NAD+ + L-Malate ⇌ H+ + NADH + Oxaloacetate  (cytoplasm)
   Genes: PREVCOP_06179
   Note: Included by getModelFromHomology

6. phosphoenolpyruvate carboxykinase
   ATP(4-) + Oxaloacetate ⇌ CO2 + ADP + Phosphoenolpyruvate  (cytoplasm)
   Genes: pckA
   Note: Included by getModelFromHomology

7. fumarate reductase
   Fumarate + Menaquinol 10 → Succinate + Menaquinone 10  (cytoplasm)
   Genes: sdhA and PREVCOP_06244
   Note: Included by getModelFromHomology

8. succinate dehydrogenase, EC 1.3.5.1
   Succinate + FAD ⇌ Fumarate + FADH2  (cytoplasm)
   Genes: sdhA and PREVCOP_06244
   Note: Included by getModelFromHomology

9. fumarate reductase
   Fumarate + Menaquinol 11 → Succinate + Menaquinone 11  (cytoplasm)
   Genes: sdhA and PREVCOP_06244
   Note: Included by getModelFromHomology

10. succinate dehydrogenase (irreversible)
   Succinate + Ubiquinone-8 → Fumarate + Ubiquinol-8  (cytoplasm)
   Genes: sdhA and PREVCOP_06244
   Note: Included by getModelFromHomology

11. fumarate reductase
   Fumarate + Menaquinol 8 → Succinate + Menaquinone 8  (cytoplasm)
   Genes: sdhA and PREVCOP_06244
   Note: Included by getModelFromHomology

12. fumarate reductase, EC 1.3.99.1
   Fumarate + 2-Demethylmenaquinol 8 → 2-Demethylmenaquinone 8 + Succinate  (cytoplasm)
   Genes: sdhA and PREVCOP_06244
   Note: Included by getModelFromHomology

13. fumarate reductase
   Fumarate + Menaquinol 7 → Succinate + Menaquinone 7  (cytoplasm)
   Genes: sdhA and PREVCOP_06244
   Note: Included by getModelFromHomology

14. fumarate reductase
   Fumarate + Menaquinol 9 → Succinate + Menaquinone 9  (cytoplasm)
   Genes: sdhA and PREVCOP_06244
   Note: Included by getModelFromHomology

15. fumarase, EC 4.2.1.2
   H2O + Fumarate ⇌ L-Malate  (cytoplasm)
   Genes: PREVCOP_05182
   Note: Included by getModelFromHomology

Genes: PREVCOP_04676, PREVCOP_04677, sdhA, PREVCOP_06244, PREVCOP_05182, PREVCOP_06179, PREVCOP_04560, pckA